Selenocompound metabolism in Collinsella aerofaciens (metagenomic species pangenome msp_1244)
Subsystem of Gut microbiome atlas model msp_1244, a genome-scale metabolic model of Collinsella aerofaciens (metagenomic species pangenome msp_1244). It holds 6 reactions.
The model file names no subsystems; reactions are grouped by the subsystem or pathway that their identifiers have in BiGG, VMH, KEGG or MetaCyc, so a group may be only a fragment of its pathway.

1. ATP:selenide, water phosphotransferase, EC 2.7.9.3
   H2O + ATP + Selenide ⇌ Phosphate + AMP + 2 H+ + Selenophosphate  (cytosol)

2. selenocysteine synthase, EC 2.9.1.1
   2 H+ + Selenophosphate + L-Seryl-tRNA(Sec) ⇌ Phosphate + L-Selenocysteinyl-tRNA(Sec)  (cytosol)

3. Selenomethionine methanethiol-lyase (deaminating), EC 4.4.1.11
   H2O + Selenomethionine ⇌ NH3 + 2-Oxobutyrate + Methaneselenol  (cytosol)

4. O-Succinyl-L-homoserine succinate-lyase (adding cysteine), EC 2.5.1.48
   Selenocysteine + O-Succinylhomoserine ⇌ Succinate + H+ + Selenocystathionine  (cytosol)

5. Selenocystathionine L-homocysteine-lyase (deaminating), EC 4.4.1.8
   H2O + Selenocystathionine → NH3 + Pyruvate + Selenohomocysteine  (cytosol)

6. O-Phosphorylhomoserine succinate-lyase (adding cysteine), EC 2.5.1.48
   Selenocysteine + O-Phosphorylhomoserine ⇌ Phosphate + H+ + Selenocystathionine  (cytosol)